Purine synthesis in Streptococcus pyogenes A20
Subsystem of AGORA2 Streptococcus pyogenes A20, a genome-scale metabolic model of Streptococcus pyogenes A20, version 2.01. It holds 11 reactions and 10 genes.

reaction | equation | compartment | EC | gene rule | PMID
ADSL1r: adenylsuccinate lyase | N6-(1,2-Dicarboxyethyl)-AMP ⇌ AMP + Fumarate | cytosol | 4.3.2.2 | A20_RS00320 | -
ADSL2r: adenylosuccinate lyase | (S)-2-[5-Amino-1-(5-phospho-D-ribosyl)imidazole-4-carboxamido]succinate ⇌ 5-Amino-1-(5-Phospho-D-ribosyl)imidazole-4-carboxamide + Fumarate | cytosol | 4.3.2.2 | A20_RS00320 | -
AICART: Phosphoribosylaminoimidazolecarboxamide Formyltransferase | 10-Formyltetrahydrofolate + 5-Amino-1-(5-Phospho-D-ribosyl)imidazole-4-carboxamide ⇌ 5-Formamido-1-(5-phospho-D-ribosyl)imidazole-4-carboxamide + 5,6,7,8-Tetrahydrofolate | cytosol | 2.1.2.3 | A20_RS00290 and A20_RS00290 | -
IMPC: IMP Cyclohydrolase | H2O + IMP ⇌ 5-Formamido-1-(5-phospho-D-ribosyl)imidazole-4-carboxamide | cytosol | 2.1.2.3, 3.5.4.10 | A20_RS00290 and A20_RS00290 | -
GLUPRT: Glutamine Phosphoribosyldiphosphate Amidotransferase | L-glutamine + H2O + 5-Phospho-alpha-D-ribose 1-diphosphate → L-glutamate + Diphosphate + 5-Phospho-beta-D-ribosylamine | cytosol | 2.4.2.14 | A20_RS00275 | -
PRAGS: phosphoribosylglycinamide synthetase | ATP + Glycine + 5-Phospho-beta-D-ribosylamine → ADP + N1-(5-Phospho-D-ribosyl)glycinamide + H+ + phosphate | cytosol | 6.3.4.13 | A20_RS00300 | -
GARFTi: phosphoribosylglycinamide formyltransferase, irreversible | 10-Formyltetrahydrofolate + N1-(5-Phospho-D-ribosyl)glycinamide → N2-Formyl-N1-(5-phospho-D-ribosyl)glycinamide + H+ + 5,6,7,8-Tetrahydrofolate | cytosol | 2.1.2.2 | A20_RS00285 | -
PRFGS: Phosphoribosylformylglycinamidine Synthase | ATP + N2-Formyl-N1-(5-phospho-D-ribosyl)glycinamide + L-glutamine + H2O → ADP + 2-(Formamido)-N1-(5-phospho-D-ribosyl)acetamidine + L-glutamate + H+ + phosphate | cytosol | 6.3.5.3 | A20_RS00270 and unknown gene and A20_RS00270 | -
PRAIS: phosphoribosylaminoimidazole synthase | ATP + 2-(Formamido)-N1-(5-phospho-D-ribosyl)acetamidine → ADP + 5-amino-1-(5-phospho-D-ribosyl)imidazole + 2 H+ + phosphate | cytosol | 6.3.3.1 | A20_RS00280 | -
AIRC4: Phosphoribosylaminoimidazole carboxylase | 5-amino-1-(5-phospho-D-ribosyl)imidazole + ATP + Bicarbonate → 5-amino-1-(5-phospho-D-ribosyl)imidazole-4-carboxylate + ADP + H+ + phosphate | cytosol | 4.1.1.21 | A20_RS00310 and A20_RS00305 | -
PRASCSi: phosphoribosylaminoimidazolesuccinocarboxamide synthase | 5-amino-1-(5-phospho-D-ribosyl)imidazole-4-carboxylate + L-aspartate + ATP → (S)-2-[5-Amino-1-(5-phospho-D-ribosyl)imidazole-4-carboxamido]succinate + ADP + H+ + phosphate | cytosol | 6.3.2.6 | A20_RS00265 | -